Butanoate metabolism in Levilactobacillus brevis
Subsystem of Lactobacillus brevis DmCS_003 (Tjmoutinho/Lactobacillus), a genome-scale metabolic model of Levilactobacillus brevis. It holds 3 reactions and 2 genes.
The model file names no subsystems; reactions are grouped by the subsystem or pathway that their identifiers have in BiGG, VMH, KEGG or MetaCyc, so a group may be only a fragment of its pathway.

- NAD + BDOH ⇌ NADH + H+ + ACTN in the cytosol. (R,R)-Butane-2,3-diol:NAD+ oxidoreductase (EC 1.1.1.4), encoded by 1580__SBML_DOT2SBML_DOT__peg_._1140.
- ACTN ⇌ (S)-Acetoin in the cytosol. (R)-Acetoin racemase (EC 5.1.2.4), encoded by 1580__SBML_DOT2SBML_DOT__peg_._324.
- NAD + ACTN ⇌ NADH + H+ + DTYL in the cytosol. Acetoin:NAD+ oxidoreductase (EC 1.1.1.-, 1.1.1.304, 1.1.1.5), encoded by 1580__SBML_DOT2SBML_DOT__peg_._1140.